merged_model_2293 (alyamahmoud/coinfection_modeling): Reactions with no subsystem (part 10 of 13)
Organism: an organism or community that the file does not name
2374 reactions and 1336 genes.

1596. N-acetylmuramate transport via diffusion (extracellular to periplasm) (etec_ACMUMtex)
   N-Acetylmuramate [extracellular space] → N-Acetylmuramate [p etec]
   Genes: ETEC_0264 or ETEC_0997 or ETEC_1451 or ETEC_2349

1597. N-acetylneuraminate transport via diffusion (extracellular to periplasm) (etec_ACNAMtex)
   N-Acetylneuraminate [extracellular space] ⇌ N-Acetylneuraminate [p etec]
   Genes: ETEC_4623 or ETEC_0997 or ETEC_2349

1598. N-acetylneuraminate proton symport (periplasm) (etec_ACNAMt2pp)
   H+ [p etec] + N-Acetylneuraminate [p etec] → H+ [c etec] + N-Acetylneuraminate [c etec]
   Genes: ETEC_3485

1599. N-Acetylneuraminate lyase (etec_ACNML)
   N-Acetylneuraminate → Pyruvate + N-Acetyl-D-mannosamine  (c etec)
   Genes: ETEC_3486

1600. N-acetyl-D-mannosamine kinase (etec_AMANK)
   ATP + N-Acetyl-D-mannosamine → H+ + ADP + N-Acetyl-D-mannosamine 6-phosphate  (c etec)
   Genes: ETEC_3483

1601. Acetylornithine deacetylase (etec_ACODA)
   H2O + N2-Acetyl-L-ornithine → Acetate + Ornithine  (c etec)
   Genes: ETEC_4225

1602. Acyl-carrier protein synthase (etec_ACPS1)
   Coenzyme A + Apoprotein → H+ + Acyl carrier protein + Adenosine 3',5'-bisphosphate  (c etec)
   Genes: ETEC_3721 or ETEC_2776

1603. Acetate transport via diffusion (extracellular to periplasm) (etec_ACtex)
   Acetate [extracellular space] ⇌ Acetate [p etec]
   Genes: ETEC_0264 or ETEC_0997 or ETEC_1451 or ETEC_2349

1604. Na+/Acetate symport (periplasm) (etec_ACt4pp)
   Acetate [p etec] + Sodium [p etec] → Acetate [c etec] + Sodium [c etec]
   Genes: ETEC_4377

1605. Adenine transport via diffusion (extracellular to periplasm) (etec_ADEtex)
   Adenine [extracellular space] ⇌ Adenine [p etec]
   Genes: ETEC_0264 or ETEC_0997 or ETEC_1451 or ETEC_2349

1606. Adenylate kinase (etec_ADK1)
   ATP + AMP ⇌ 2 ADP  (c etec)
   Genes: ETEC_0526

1607. Adentylate kinase (GTP) (etec_ADK3)
   GTP + AMP ⇌ ADP + GDP  (c etec)
   Genes: ETEC_0526

1608. Adenylate cyclase (etec_ADNCYC)
   ATP → Diphosphate + CAMP  (c etec)
   Genes: ETEC_4085

1609. 3',5'-cyclic-nucleotide phosphodiesterase (etec_PDE1)
   H2O + CAMP → H+ + AMP  (c etec)
   Genes: ETEC_1559

1610. Adenosylcobalimin transport via ton system (extermal) (etec_ADOCBLtonex)
   Adenosylcobalamin [extracellular space] + H+ [p etec] → H+ [c etec] + Adenosylcobalamin [p etec]
   Genes: ETEC_4234 and (ETEC_1354 and ETEC_3278 and ETEC_3279)

1611. Adenosylcobalamin transport via ABC system (periplasm) (etec_ADOCBLabcpp)
   ATP [c etec] + H2O [c etec] + Adenosylcobalamin [p etec] → H+ [c etec] + Phosphate [c etec] + ADP [c etec] + Adenosylcobalamin [c etec]
   Genes: ETEC_1744 and ETEC_1742 and ETEC_0154

1612. Silver transport out via proton antiport (etec_AGt3)
   H+ [extracellular space] + Silver [c etec] → silver [extracellular space] + H+ [c etec]
   Genes: ETEC_0600 and ETEC_0601 and ETEC_0602 and ETEC_0603

1613. Alpha-ketoglutarate transport via diffusion (extracellular to periplasm) (etec_AKGtex)
   2-Oxoglutarate [extracellular space] ⇌ 2-Oxoglutarate [p etec]
   Genes: ETEC_0264 or ETEC_0997 or ETEC_1451 or ETEC_2349

1614. L-alanine transport via diffusion (extracellular to periplasm) (etec_ALAtex)
   L-Alanine [extracellular space] ⇌ L-Alanine [p etec]
   Genes: ETEC_0264 or ETEC_0997 or ETEC_1451 or ETEC_2349

1615. L-alanine transport via ABC system (periplasm) (etec_ALAabcpp)
   ATP [c etec] + H2O [c etec] + L-Alanine [p etec] → H+ [c etec] + Phosphate [c etec] + ADP [c etec] + L-Alanine [c etec]
   Genes: ETEC_3700 and ETEC_3701 and ETEC_3703 and ETEC_3706 and ETEC_3702

1616. L-alanine transport in via proton symport (periplasm) (etec_ALAt2pp_copy1)
   H+ [p etec] + L-Alanine [p etec] → H+ [c etec] + L-Alanine [c etec]
   Genes: ETEC_4561

1617. L-alanine transport in via sodium symport (periplasm) (etec_ALAt4pp)
   Sodium [p etec] + L-Alanine [p etec] → L-Alanine [c etec] + Sodium [c etec]
   Genes: ETEC_0007

1618. Aldehyde dehydrogenase (propanal, NADP) (etec_ALDD3y)
   Nicotinamide adenine dinucleotide phosphate + H2O + Propanal → 2 H+ + Nicotinamide adenine dinucleotide phosphate - reduced + Propionate (n-C3:0)  (c etec)
   Genes: ETEC_3832

1619. Allantoin transport via diffusion (extracellular to periplasm) (etec_ALLTNtex)
   Allantoin [extracellular space] ⇌ Allantoin [p etec]
   Genes: ETEC_0264 or ETEC_0997 or ETEC_1451 or ETEC_2349

1620. Allose transport via diffusion (extracellular to periplasm) (etec_ALLtex)
   D-Allose [extracellular space] ⇌ D-Allose [p etec]
   Genes: ETEC_0264 or ETEC_0997 or ETEC_1451 or ETEC_2349

1621. D-allose transport via ABC system (periplasm) (etec_ALLabcpp)
   ATP [c etec] + H2O [c etec] + D-Allose [p etec] → H+ [c etec] + Phosphate [c etec] + ADP [c etec] + D-Allose [c etec]
   Genes: ETEC_4397 and ETEC_4398 and ETEC_4396

1622. Allose kinase (etec_ALLK)
   ATP + D-Allose → H+ + ADP + D-Allose 6-phosphate  (c etec)
   Genes: ETEC_4394

1623. Allose 6-phosphate isomerase (etec_ALLPI)
   D-Allose 6-phosphate ⇌ Allulose 6-phosphate  (c etec)
   Genes: ETEC_4400

1624. Altronate hydrolase (etec_ALTRH)
   D-Altronate → H2O + 2-Dehydro-3-deoxy-D-gluconate  (c etec)
   Genes: ETEC_3361

1625. 2-dehydro-3-deoxy-D-gluconate transport via proton symport, reversible (periplasm) (etec_DDGLCNt2rpp)
   H+ [p etec] + 2-Dehydro-3-deoxy-D-gluconate [p etec] ⇌ H+ [c etec] + 2-Dehydro-3-deoxy-D-gluconate [c etec]
   Genes: ETEC_4179

1626. 2-dehydro-3-deoxygluconokinase (etec_DDGLK)
   ATP + 2-Dehydro-3-deoxy-D-gluconate → H+ + ADP + 2-Dehydro-3-deoxy-D-gluconate 6-phosphate  (c etec)
   Genes: ETEC_3772

1627. AMP nucleosidase (etec_AMPN)
   H2O + AMP → Adenine + Alpha-D-Ribose 5-phosphate  (c etec)
   Genes: ETEC_2095

1628. AMP transport via diffusion (extracellular to periplasm) (etec_AMPtex)
   AMP [extracellular space] ⇌ AMP [p etec]
   Genes: ETEC_2349 or ETEC_0997 or ETEC_1451 or ETEC_0264

1629. Ap4A synthetase (etec_AP4AS)
   H+ + 2 ATP → Diphosphate + P1,P4-Bis(5'-adenosyl) tetraphosphate  (c etec)
   Genes: ETEC_3083

1630. Ap4A hydrolase (etec_AP4AH)
   H2O + P1,P4-Bis(5'-adenosyl) tetraphosphate → 2 H+ + 2 ADP  (c etec)
   Genes: ETEC_0049

1631. Ap5A hydrolase (etec_AP5AH)
   H2O + P1,P5-Bis(5'-adenosyl) pentaphosphate → 2 H+ + ATP + ADP  (c etec)
   Genes: ETEC_0049

1632. Arbutin transport via diffusion (extracellular to periplasm) (etec_ARBTtex)
   Arbutin [extracellular space] → Arbutin [p etec]
   Genes: ETEC_2349 or ETEC_1451 or ETEC_0264 or ETEC_0997

1633. L-arabinose transport via diffusion (extracellular to periplasm) (etec_ARBtex)
   L-Arabinose [extracellular space] ⇌ L-Arabinose [p etec]
   Genes: ETEC_0264 or ETEC_0997 or ETEC_1451 or ETEC_2349

1634. L-arabinose transport via ABC system (periplasm) (etec_ARBabcpp)
   ATP [c etec] + H2O [c etec] + L-Arabinose [p etec] → H+ [c etec] + Phosphate [c etec] + ADP [c etec] + L-Arabinose [c etec]
   Genes: ETEC_1931 and ETEC_1930 and ETEC_1929

1635. L-arabinose isomerase (etec_ARAI)
   L-Arabinose ⇌ L-Ribulose  (c etec)
   Genes: ETEC_0061

1636. L-ribulokinase (L-ribulose) (etec_RBK_L1)
   ATP + L-Ribulose → H+ + ADP + L-Ribulose 5-phosphate  (c etec)
   Genes: ETEC_0062

1637. L-arabinose transport via proton symport (periplasm) (etec_ARBt2rpp)
   H+ [p etec] + L-Arabinose [p etec] ⇌ H+ [c etec] + L-Arabinose [c etec]
   Genes: ETEC_3028

1638. L-arabinose transport via proton antiport (periplasm) (etec_ARBt3ipp)
   H+ [p etec] + L-Arabinose [c etec] → H+ [c etec] + L-Arabinose [p etec]
   Genes: ETEC_1598

1639. L-ascorbate transport via diffusion (extracellular to periplasm) (etec_ASCBtex)
   L-Ascorbate [extracellular space] ⇌ L-Ascorbate [p etec]
   Genes: ETEC_0264 or ETEC_0997 or ETEC_1451 or ETEC_2349

1640. L-asparagine transport via diffusion (extracellular to periplasm) (etec_ASNtex)
   L-Asparagine [extracellular space] ⇌ L-Asparagine [p etec]
   Genes: ETEC_0264 or ETEC_0997 or ETEC_1451 or ETEC_2349

1641. L-asparaginase (etec_ASNNpp)
   H2O + L-Asparagine → Ammonium + L-Aspartate  (p etec)
   Genes: ETEC_3147

1642. L-aspartate transport via ABC system (periplasm) (etec_ASPabcpp)
   ATP [c etec] + H2O [c etec] + L-Aspartate [p etec] → H+ [c etec] + Phosphate [c etec] + ADP [c etec] + L-Aspartate [c etec]
   Genes: ETEC_0684 and ETEC_0683 and ETEC_0682 and ETEC_0681

1643. Aspartate transport via proton symport (2 H) (periplasm) (etec_ASPt2_2pp)
   2 H+ [p etec] + L-Aspartate [p etec] → 2 H+ [c etec] + L-Aspartate [c etec]
   Genes: ETEC_3774

1644. L-asparate transport via proton symport (3 H) (periplasm) (etec_ASPt2_3pp)
   3 H+ [p etec] + L-Aspartate [p etec] → 3 H+ [c etec] + L-Aspartate [c etec]
   Genes: ETEC_4485 or ETEC_4433

1645. L-aspartate transport in via proton symport (periplasm) (etec_ASPt2pp_copy1)
   H+ [p etec] + L-Aspartate [p etec] → H+ [c etec] + L-Aspartate [c etec]
   Genes: ETEC_4387

1646. L-aspartate transport via diffusion (extracellular to periplasm) (etec_ASPtex)
   L-Aspartate [extracellular space] ⇌ L-Aspartate [p etec]
   Genes: ETEC_0264 or ETEC_0997 or ETEC_1451 or ETEC_2349

1647. L-asparagine transport via ABC system (periplasm) (etec_ASNabcpp)
   ATP [c etec] + H2O [c etec] + L-Asparagine [p etec] → H+ [c etec] + L-Asparagine [c etec] + Phosphate [c etec] + ADP [c etec]

1648. ATP amine hydrolysis (spontaneous) (etec_ATPHs)
   H+ + ATP + H2O → Ammonium + ITP  (c etec)
   Genes: none (spontaneous)

1649. Adentylate kinase (ITP) (etec_ADK4)
   AMP + ITP ⇌ ADP + IDP  (c etec)
   Genes: ETEC_0526

1650. Nucleoside-triphosphatase (ITP) (etec_NTP10)
   H2O + ITP → H+ + Phosphate + IDP  (c etec)
   Genes: ETEC_4510 or ETEC_4749

1651. Nucleoside triphosphate pyrophosphorylase (itp) (etec_NTPP9)
   H2O + ITP → H+ + Diphosphate + IMP  (c etec)
   Genes: ETEC_3144

1652. ATP maintenance requirement (etec_ATPM)
   ATP + H2O → H+ + Phosphate + ADP  (c etec)

1653. ATP synthase (four protons for one ATP) (periplasm) (etec_ATPS4rpp)
   Phosphate [c etec] + ADP [c etec] + 4 H+ [p etec] ⇌ 3 H+ [c etec] + ATP [c etec] + H2O [c etec]
   Genes: ((ETEC_4027 and ETEC_4028 and ETEC_4029) and (ETEC_4022 and ETEC_4023 and ETEC_4024 and ETEC_4025 and ETEC_4026) and ETEC_4030) or ((ETEC_4027 and ETEC_4028 and ETEC_4029) and (ETEC_4022 and ETEC_4023 and ETEC_4024 and ETEC_4025 and ETEC_4026))

1654. Beta-alanine transport via diffusion (extracellular to periplasm) (etec_BALAtex)
   beta-Alanine [extracellular space] ⇌ Beta-Alanine [p etec]
   Genes: ETEC_0264 or ETEC_0997 or ETEC_1451 or ETEC_2349

1655. Beta-alanine transport in via proton symport (periplasm) (etec_BALAt2pp)
   H+ [p etec] + Beta-Alanine [p etec] → H+ [c etec] + Beta-Alanine [c etec]
   Genes: ETEC_4561

1656. Biotin transport via diffusion (extracellular to periplasm) (etec_BTNtex)
   Biotin [extracellular space] ⇌ Biotin [p etec]
   Genes: ETEC_2349 or ETEC_1451 or ETEC_0264 or ETEC_0997

1657. Biotin transport via proton symport (periplasm) (etec_BTNt2ipp)
   H+ [p etec] + Biotin [p etec] → H+ [c etec] + Biotin [c etec]

1658. Butanesulfonate transport via diffusion (extracellular to periplasm) (etec_BUTSO3tex)
   butanesulfonate [extracellular space] ⇌ Butanesulfonate [p etec]
   Genes: ETEC_0264 or ETEC_0997 or ETEC_1451 or ETEC_2349

1659. Butanesulfonate transport via ABC system (periplasm) (etec_BUTSO3abcpp)
   ATP [c etec] + H2O [c etec] + Butanesulfonate [p etec] → H+ [c etec] + Phosphate [c etec] + ADP [c etec] + Butanesulfonate [c etec]
   Genes: (ETEC_1004 and ETEC_1001 and ETEC_1002) or (ETEC_0419 and ETEC_0420 and ETEC_0421)

1660. Butyrate transport via diffusion (extracellular to periplasm) (etec_BUTtex)
   Butyrate (n-C4:0) [extracellular space] ⇌ Butyrate (n-C4:0) [p etec]
   Genes: ETEC_0264 or ETEC_0997 or ETEC_1451 or ETEC_2349

1661. Calcium (Ca+2) transport out via proton antiport (periplasm) (etec_CA2t3pp)
   Calcium [c etec] + H+ [p etec] → H+ [c etec] + Calcium [p etec]
   Genes: ETEC_1322

1662. Calcium (Ca+2) transport via diffusion (extracellular to periplasm) (etec_CA2tex)
   Calcium [extracellular space] ⇌ Calcium [p etec]
   Genes: ETEC_0264 or ETEC_0997 or ETEC_1451 or ETEC_2349

1663. Calcium / sodium antiporter (1:1) (etec_CAt6pp)
   Calcium [c etec] + Sodium [p etec] ⇌ Sodium [c etec] + Calcium [p etec]
   Genes: ETEC_3461

1664. Catalase (etec_CAT)
   2 Hydrogen peroxide → 2 H2O + O2  (c etec)
   Genes: ETEC_1764 or ETEC_4211 Closed in the default model.

1665. Cobinamide transport via ton system (extermal) (etec_CBItonex)
   Cobinamide [extracellular space] + H+ [p etec] → H+ [c etec] + Cobinamide [p etec]
   Genes: ETEC_4234 and (ETEC_1354 and ETEC_3278 and ETEC_3279)

1666. Cobinamide transport via ABC system (uptake, periplasm) (etec_CBIuabcpp)
   ATP [c etec] + H2O [c etec] + Cobinamide [p etec] → H+ [c etec] + Phosphate [c etec] + ADP [c etec] + Cobinamide [c etec]
   Genes: ETEC_1744 and ETEC_1742 and ETEC_0154

1667. Cob(1)alamin transport via ton system (extermal) (etec_CBL1tonex)
   Cob(I)alamin [extracellular space] + H+ [p etec] → H+ [c etec] + Cob(I)alamin [p etec]
   Genes: ETEC_4234 and (ETEC_1354 and ETEC_3278 and ETEC_3279)

1668. Cob(1)alamin transport via ABC system (periplasm) (etec_CBL1abcpp)
   ATP [c etec] + H2O [c etec] + Cob(I)alamin [p etec] → H+ [c etec] + Phosphate [c etec] + ADP [c etec] + Cob(I)alamin [c etec]
   Genes: ETEC_1744 and ETEC_1742 and ETEC_0154

1669. Cadmium (Cd+2) transport via diffusion (extracellular to periplasm) (etec_CD2tex)
   Cadmium [extracellular space] ⇌ Cadmium [p etec]
   Genes: ETEC_0264 or ETEC_0997 or ETEC_1451 or ETEC_2349

1670. Cadmium (+2) transport in via permease (no H+) (etec_CD2tpp)
   Cadmium [p etec] → Cadmium [c etec]
   Genes: ETEC_3312

1671. Cadmium (Cd+2) ABC transporter (periplasm) (etec_CD2abcpp)
   ATP [c etec] + H2O [c etec] + Cadmium [c etec] → H+ [c etec] + Phosphate [c etec] + ADP [c etec] + Cadmium [p etec]
   Genes: ETEC_3715

1672. Cadmium (Cd+2) transport out via proton antiport (periplasm) (etec_CD2t3pp)
   H+ [p etec] + Cadmium [c etec] → H+ [c etec] + Cadmium [p etec]
   Genes: ETEC_4184 or ETEC_0756

1673. Choline transport via diffusion (extracellular to periplasm) (etec_CHLtex)
   Choline [extracellular space] ⇌ Choline [p etec]
   Genes: ETEC_0264 or ETEC_0997 or ETEC_1451 or ETEC_2349

1674. Choline transport via ABC system (periplasm) (etec_CHLabcpp)
   ATP [c etec] + H2O [c etec] + Choline [p etec] → H+ [c etec] + Phosphate [c etec] + ADP [c etec] + Choline [c etec]
   Genes: ETEC_2264 and ETEC_2265 and ETEC_2266 and ETEC_2267

1675. Choline dehydrogenase (etec_CHOLD)
   Nicotinamide adenine dinucleotide + Choline → H+ + Nicotinamide adenine dinucleotide - reduced + Betaine aldehyde  (c etec)
   Genes: ETEC_0367

1676. Betaine-aldehyde dehydrogenase (etec_BETALDHx)
   H2O + Nicotinamide adenine dinucleotide + Betaine aldehyde → 2 H+ + Nicotinamide adenine dinucleotide - reduced + Glycine betaine  (c etec)
   Genes: ETEC_0368

1677. Glycine betaine transport via proton symport (periplasm) (etec_GLYBt2pp_copy2)
   H+ [p etec] + Glycine betaine [p etec] ⇌ H+ [c etec] + Glycine betaine [c etec]
   Genes: ETEC_4419

1678. Betaine-aldehyde dehydrogenase (etec_BETALDHy)
   Nicotinamide adenine dinucleotide phosphate + H2O + Betaine aldehyde → 2 H+ + Nicotinamide adenine dinucleotide phosphate - reduced + Glycine betaine  (c etec)
   Genes: ETEC_0368

1679. Choline transport via proton symport (periplasm) (etec_CHLt2pp)
   H+ [p etec] + Choline [p etec] → H+ [c etec] + Choline [c etec]
   Genes: ETEC_0370 or ETEC_1833

1680. Chitobiose transport via diffusion (extracellular to periplasm) (etec_CHTBStex)
   N,N'-diacetylchitobiose [extracellular space] ⇌ N,N'-diacetylchitobiose [p etec]
   Genes: ETEC_2349 or ETEC_0997 or ETEC_1451 or ETEC_0264

1681. Cinnamate dioxygenase (etec_CINNDO)
   H+ + Nicotinamide adenine dinucleotide - reduced + O2 + Trans-Cinnamate → Nicotinamide adenine dinucleotide + Cis-3-(3-carboxyethenyl)-3,5-cyclohexadiene-1,2-diol  (c etec)
   Genes: ETEC_2695 and ETEC_2696 and ETEC_2697 and ETEC_2699

1682. 2,3-dihydroxycinnamate dehydrogenase (etec_DHCIND)
   Nicotinamide adenine dinucleotide + Cis-3-(3-carboxyethenyl)-3,5-cyclohexadiene-1,2-diol → H+ + Nicotinamide adenine dinucleotide - reduced + 2,3-dihydroxicinnamic acid  (c etec)
   Genes: ETEC_2698

1683. 2,3-dihydroxycinnamate 1,2-dioxygenase (etec_DHCINDO)
   O2 + 2,3-dihydroxicinnamic acid → H+ + 2-hydroxy-6-ketononatrienedioate  (c etec)
   Genes: ETEC_0404

1684. 2-hydroxy-6-ketononotrienedioate hydrolase (etec_HKNTDH)
   H2O + 2-hydroxy-6-ketononatrienedioate → H+ + Fumarate + 2-Oxopent-4-enoate  (c etec)
   Genes: ETEC_0405

1685. 2-oxopent-4-enoate hydratase (etec_OP4ENH)
   H2O + 2-Oxopent-4-enoate → 4-Hydroxy-2-oxopentanoate  (c etec)
   Genes: ETEC_0406

1686. 4-hydroxy-2-oxopentanoate aldolase (etec_HOPNTAL)
   4-Hydroxy-2-oxopentanoate → Acetaldehyde + Pyruvate  (c etec)
   Genes: ETEC_0408

1687. Chloride (Cl-1) transport via diffusion (extracellular to periplasm) (etec_CLtex)
   Chloride [extracellular space] ⇌ Chloride [p etec]
   Genes: ETEC_0264 or ETEC_0997 or ETEC_1451 or ETEC_2349

1688. Chloride transport out via proton antiport (2:1) (periplasm) (etec_CLt3_2pp)
   H+ [c etec] + 2 Chloride [p etec] → 2 Chloride [c etec] + H+ [p etec]
   Genes: ETEC_0151 or ETEC_1626

1689. CMP nucleosidase (etec_CMPN)
   H2O + CMP → Alpha-D-Ribose 5-phosphate + Cytosine  (c etec)

1690. CMP transport via diffusion (extracellular to periplasm) (etec_CMPtex)
   CMP [extracellular space] ⇌ CMP [p etec]
   Genes: ETEC_0264 or ETEC_0997 or ETEC_1451 or ETEC_2349

1691. CO2 transport via diffusion (extracellular to periplasm) (etec_CO2tex)
   CO2 [extracellular space] ⇌ CO2 [p etec]
   Genes: ETEC_0264 or ETEC_0997 or ETEC_1451 or ETEC_2349

1692. CO2 transporter via diffusion (periplasm) (etec_CO2tpp)
   CO2 [p etec] ⇌ CO2 [c etec]
   Genes: none (spontaneous)

1693. Cobalt (Co+2) transport via diffusion (extracellular to periplasm) (etec_COBALT2tex)
   Co2+ [extracellular space] ⇌ Co2+ [p etec]
   Genes: ETEC_0264 or ETEC_0997 or ETEC_1451 or ETEC_2349

1694. Cobalt transport in via permease (no H+) (etec_COBALT2tpp)
   Co2+ [p etec] → Co2+ [c etec]
   Genes: ETEC_3312 or ETEC_4094

1695. Cobalt (Co+2) ABC transporter (periplasm) (etec_COBALT2abcpp)
   ATP [c etec] + H2O [c etec] + Co2+ [c etec] → H+ [c etec] + Phosphate [c etec] + ADP [c etec] + Co2+ [p etec]
   Genes: ETEC_3715

1696. Cobalt (Co+2) transport out via proton antiport (periplasm) (etec_COBALT2t3pp)
   Co2+ [c etec] + H+ [p etec] → H+ [c etec] + Co2+ [p etec]
   Genes: ETEC_0756 or ETEC_4184

1697. Cyclic pyranopterin monophosphate synthase (etec_CPMPS)
   H2O + GTP → Diphosphate + Cyclic pyranopterin monophosphate  (c etec)
   Genes: ETEC_0846 and ETEC_0848

1698. D-carnitine transport via diffusion (extracellular to periplasm) (etec_CRNDtex)
   D-Carnitine [extracellular space] ⇌ D-Carnitine [p etec]
   Genes: ETEC_1451 or ETEC_2349 or ETEC_0997 or ETEC_0264

1699. D-carnitine transport via ABC system (periplasm) (etec_CRNDabcpp)
   ATP [c etec] + H2O [c etec] + D-Carnitine [p etec] → H+ [c etec] + Phosphate [c etec] + ADP [c etec] + D-Carnitine [c etec]
   Genes: ETEC_2874 and ETEC_2875 and ETEC_2876

1700. D-Carnitine-CoA Ligase (etec_CRNDCAL2)
   Coenzyme A + ATP + D-Carnitine → Phosphate + ADP + D-carnitinyl-CoA  (c etec)
   Genes: ETEC_0037

1701. Carnitine-CoA racemase (etec_CRNCAR)
   L-Carnitinyl-CoA ⇌ D-carnitinyl-CoA  (c etec)
   Genes: ETEC_0036

1702. D-carnitine outward transport (H+ antiport) (etec_CRNDt2rpp)
   H+ [p etec] + D-Carnitine [p etec] ⇌ H+ [c etec] + D-Carnitine [c etec]
   Genes: ETEC_4419

1703. L-carnitine/D-carnitine antiporter (periplasm) (etec_CRNt8pp)
   D-Carnitine [c etec] + L-Carnitine [p etec] → L-Carnitine [c etec] + D-Carnitine [p etec]
   Genes: ETEC_0040

1704. Gamma-butyrobetainyl-CoA: carnitine CoA transferase (etec_CRNBTCT)
   Gamma-butyrobetainyl-CoA + L-Carnitine ⇌ Gamma-butyrobetaine + L-Carnitinyl-CoA  (c etec)
   Genes: ETEC_0038

1705. Crotonobetainyl-CoA: carnitine CoA transferase (etec_CRNCBCT)
   L-Carnitine + Crotonobetainyl-CoA ⇌ L-Carnitinyl-CoA + Crotonobetaine  (c etec)
   Genes: ETEC_0038

1706. Carnityl-CoA dehydratse (etec_CRNCDH)
   L-Carnitinyl-CoA ⇌ H2O + Crotonobetainyl-CoA  (c etec)
   Genes: ETEC_0036

1707. Crotonobetaine-CoA Ligase (etec_CTBTCAL2)
   Coenzyme A + ATP + Crotonobetaine → Phosphate + ADP + Crotonobetainyl-CoA  (c etec)
   Genes: ETEC_0037

1708. Cronobetaine outward transport (H+ antiport) (etec_CTBTt2rpp)
   H+ [p etec] + Crotonobetaine [p etec] ⇌ H+ [c etec] + Crotonobetaine [c etec]
   Genes: ETEC_4419

1709. Carnitine/butyrobetaine antiporter (periplasm) (etec_CRNt7pp)
   Gamma-butyrobetaine [c etec] + L-Carnitine [p etec] → L-Carnitine [c etec] + Gamma-butyrobetaine [p etec]
   Genes: ETEC_0040

1710. Carnitine-CoA Ligase (etec_CRNCAL2)
   Coenzyme A + ATP + L-Carnitine → Phosphate + ADP + L-Carnitinyl-CoA  (c etec)
   Genes: ETEC_0037

1711. L-carnitine outward transport (H+ antiport) (etec_CRNt2rpp)
   H+ [p etec] + L-Carnitine [p etec] ⇌ H+ [c etec] + L-Carnitine [c etec]
   Genes: ETEC_4419

1712. Gamma-butyrobetaine transport via diffusion (extracellular to periplasm) (etec_GBBTNtex)
   gamma-butyrobetaine [extracellular space] ⇌ Gamma-butyrobetaine [p etec]
   Genes: ETEC_0264 or ETEC_0997 or ETEC_1451 or ETEC_2349

1713. L-carnitine transport via diffusion (extracellular to periplasm) (etec_CRNtex)
   L-Carnitine [extracellular space] ⇌ L-Carnitine [p etec]
   Genes: ETEC_0264 or ETEC_0997 or ETEC_1451 or ETEC_2349

1714. L-carnitine transport via ABC system (periplasm) (etec_CRNabcpp)
   ATP [c etec] + H2O [c etec] + L-Carnitine [p etec] → H+ [c etec] + Phosphate [c etec] + ADP [c etec] + L-Carnitine [c etec]
   Genes: ETEC_2874 and ETEC_2875 and ETEC_2876

1715. Cytosine transport via diffusion (extracellular to periplasm) (etec_CSNtex)
   Cytosine [extracellular space] ⇌ Cytosine [p etec]
   Genes: ETEC_0264 or ETEC_0997 or ETEC_1451 or ETEC_2349

1716. Cytosine transport in via proton symport (periplasm) (etec_CSNt2pp)
   H+ [p etec] + Cytosine [p etec] → H+ [c etec] + Cytosine [c etec]
   Genes: ETEC_0392

1717. Crotonobetaine transport via ABC system (periplasm) (etec_CTBTabcpp)
   ATP [c etec] + H2O [c etec] + Crotonobetaine [p etec] → H+ [c etec] + Phosphate [c etec] + ADP [c etec] + Crotonobetaine [c etec]
   Genes: ETEC_2874 and ETEC_2875 and ETEC_2876

1718. Copper (Cu +1) ABC transporter (periplasm) (etec_CU1abcpp)
   ATP [c etec] + H2O [c etec] + Cu+ [c etec] → H+ [c etec] + Phosphate [c etec] + ADP [c etec] + Cu+ [p etec]
   Genes: ETEC_0536

1719. Cuprous Oxidase (Cu+1) (etec_CU1Opp)
   4 H+ + O2 + 4 Cu+ → 2 H2O + 4 Copper  (p etec)
   Genes: ETEC_0119

1720. Copper (Cu+1) transport via diffusion (extracellular to periplasm) (etec_CUtex)
   Cu+ [extracellular space] ⇌ Cu+ [p etec]
   Genes: ETEC_0264 or ETEC_0997 or ETEC_1451 or ETEC_2349

1721. Copper transport out via proton antiport (etec_CUt3)
   H+ [extracellular space] + Cu+ [c etec] → Cu+ [extracellular space] + H+ [c etec]
   Genes: ETEC_0600 and ETEC_0601 and ETEC_0602 and ETEC_0603

1722. Cyanide transport via diffusion (extracellular to periplasm) (etec_CYANtex)
   Hydrogen cyanide [extracellular space] ⇌ Hydrogen cyanide [p etec]
   Genes: ETEC_0264 or ETEC_0997 or ETEC_1451 or ETEC_2349

1723. Cyanide sulfurtransferase (periplasmic) (etec_CYANSTpp)
   Hydrogen cyanide + Thiosulfate → H+ + Thiocyanate + Sulfite  (p etec)
   Genes: ETEC_1412

1724. Sulfite transport via diffusion (extracellular to periplasm) (etec_SO3tex)
   Sulfite [extracellular space] ⇌ Sulfite [p etec]
   Genes: ETEC_0264 or ETEC_0997 or ETEC_1451 or ETEC_2349

1725. Thiocyanate transport via diffusion (extracellular to periplasm) (etec_TCYNTtex)
   Thiocyanate [extracellular space] ⇌ Thiocyanate [p etec]
   Genes: ETEC_0264 or ETEC_0997 or ETEC_1451 or ETEC_2349

1726. Cyanate transport via diffusion (extracellular to periplasm) (etec_CYNTtex)
   Cyanate [extracellular space] ⇌ Cyanate [p etec]
   Genes: ETEC_0264 or ETEC_0997 or ETEC_1451 or ETEC_2349

1727. Cyanate transport via proton symport (periplasm) (etec_CYNTt2pp)
   H+ [p etec] + Cyanate [p etec] → H+ [c etec] + Cyanate [c etec]
   Genes: ETEC_0397

1728. Cyanate aminohydrolase (etec_CYNTAH)
   3 H+ + Bicarbonate + Cyanate → Ammonium + 2 CO2  (c etec)
   Genes: ETEC_0396

1729. D-cysteine transport via diffusion (extracellular to periplasm) (etec_CYSDtex)
   D-Cysteine [extracellular space] ⇌ D-Cysteine [p etec]
   Genes: ETEC_0264 or ETEC_0997 or ETEC_1451 or ETEC_2349

1730. D-cysteine uptake via ABC system (periplasm) (etec_CYSDabcpp)
   ATP [c etec] + H2O [c etec] + D-Cysteine [p etec] → H+ [c etec] + Phosphate [c etec] + ADP [c etec] + D-Cysteine [c etec]

1731. D-cysteine desulfhydrase (etec_CYSDDS)
   H2O + D-Cysteine → Ammonium + Pyruvate + Hydrogen sulfide  (c etec)
   Genes: ETEC_2027

1732. L-cysteine sulfinic acid desulfurase (etec_CYSSADS)
   2 H+ + 3-Sulfino-L-alanine → L-Alanine + Sulfur dioxide  (c etec)
   Genes: ETEC_3000

1733. SO2 transport via diffusion (periplasm) (etec_SO2tpp)
   Sulfur dioxide [p etec] ⇌ Sulfur dioxide [c etec]
   Genes: none (spontaneous)

1734. Cytochrome oxidase bd (ubiquinol-8: 2 protons) (periplasm) (etec_CYTBDpp)
   2 H+ [c etec] + Ubiquinol-8 [c etec] + 0.5 O2 [c etec] → H2O [c etec] + 2 H+ [p etec] + Ubiquinone-8 [c etec]
   Genes: ETEC_1047 and ETEC_1048

1735. Cytochrome oxidase bo3 (ubiquinol-8: 4 protons) (periplasm) (etec_CYTBO3_4pp)
   4 H+ [c etec] + Ubiquinol-8 [c etec] + 0.5 O2 [c etec] → H2O [c etec] + 4 H+ [p etec] + Ubiquinone-8 [c etec]
   Genes: cyoD and ETEC_0483 and ETEC_0484 and ETEC_0485

1736. D-lactate transport via diffusion (extracellular to periplasm) (etec_D_LACtex)
   D-Lactate [extracellular space] ⇌ D-Lactate [p etec]
   Genes: ETEC_0264 or ETEC_0997 or ETEC_1451 or ETEC_2349

1737. Deoxyadenosine transport via diffusion (extracellular to periplasm) (etec_DADNtex)
   Deoxyadenosine [extracellular space] ⇌ Deoxyadenosine [p etec]
   Genes: ETEC_0464

1738. Deoxyadenosine transport in via proton symport (periplasm) (etec_DADNt2pp)
   H+ [p etec] + Deoxyadenosine [p etec] → H+ [c etec] + Deoxyadenosine [c etec]
   Genes: ETEC_3154 or ETEC_2511

1739. DAMP transport via diffusion (extracellular to periplasm) (etec_DAMPtex)
   dAMP [extracellular space] ⇌ DAMP [p etec]
   Genes: ETEC_0264 or ETEC_0997 or ETEC_1451 or ETEC_2349

1740. 5'-nucleotidase (dAMP) (etec_NTD6pp)
   H2O + DAMP → Phosphate + Deoxyadenosine  (p etec)
   Genes: ETEC_0532 or ETEC_4365

1741. Decanoate transport via diffusion (extracellular to periplasm) (etec_DCAtex)
   Decanoate (n-C10:0) [extracellular space] ⇌ Decanoate (n-C10:0) [p etec]
   Genes: ETEC_0264 or ETEC_0997 or ETEC_1451 or ETEC_2349

1742. Fatty-acid-CoA ligase (decanoate transport via vectoral Co-A coupling) (etec_FACOAL100t2pp)
   Coenzyme A [c etec] + ATP [c etec] + H+ [p etec] + Decanoate (n-C10:0) [p etec] → H+ [c etec] + Diphosphate [c etec] + AMP [c etec] + Decanoyl-CoA (n-C10:0CoA) [c etec]
   Genes: ETEC_1837 or ETEC_1734

1743. Fatty-acid-CoA thioesterase (decanoate) (etec_FACOAE100)
   H2O + Decanoyl-CoA (n-C10:0CoA) → Coenzyme A + H+ + Decanoate (n-C10:0)  (c etec)
   Genes: ETEC_0505

1744. DCMP transport via diffusion (extracellular to periplasm) (etec_DCMPtex)
   dCMP [extracellular space] ⇌ DCMP [p etec]
   Genes: ETEC_0264 or ETEC_0997 or ETEC_1451 or ETEC_2349

1745. 5'-nucleotidase (dCMP) (etec_NTD3pp)
   H2O + DCMP → Phosphate + Deoxycytidine  (p etec)
   Genes: ETEC_0532 or ETEC_4365

1746. Deoxycytidine transport in via proton symport (periplasm) (etec_DCYTt2pp)
   H+ [p etec] + Deoxycytidine [p etec] → H+ [c etec] + Deoxycytidine [c etec]
   Genes: ETEC_2511 or ETEC_3154

1747. Deoxycytidine transport via diffusion (extracellular to periplasm) (etec_DCYTtex)
   Deoxycytidine [extracellular space] ⇌ Deoxycytidine [p etec]
   Genes: ETEC_0464

1748. Fatty acid (dodecanoate) transport via facilitated irreversible diffusion (extracellular to periplasm) (etec_DDCAtexi)
   Dodecanoate (n-C12:0) [extracellular space] → Dodecanoate (n-C12:0) [p etec]
   Genes: ETEC_2479

1749. 2-dehydro-3-deoxy-D-gluconate transport via diffusion (extracellular to periplasm) (etec_DDGLCNtex)
   2-Dehydro-3-deoxy-D-gluconate [extracellular space] ⇌ 2-Dehydro-3-deoxy-D-gluconate [p etec]
   Genes: ETEC_0997 or ETEC_1451 or ETEC_2349 or ETEC_0264

1750. DGMP transport via diffusion (extracellular to periplasm) (etec_DGMPtex)
   dGMP [extracellular space] ⇌ DGMP [p etec]
   Genes: ETEC_0264 or ETEC_0997 or ETEC_1451 or ETEC_2349

1751. 5'-nucleotidase (dGMP) (etec_NTD8pp)
   H2O + DGMP → Phosphate + Deoxyguanosine  (p etec)
   Genes: ETEC_0532 or ETEC_4365

1752. Deoxyguanosine transport in via proton symport (periplasm) (etec_DGSNt2pp)
   H+ [p etec] + Deoxyguanosine [p etec] → H+ [c etec] + Deoxyguanosine [c etec]
   Genes: ETEC_3154

1753. Deoxyguanosine transport via diffusion (extracellular to periplasm) (etec_DGSNtex)
   Deoxyguanosine [extracellular space] ⇌ Deoxyguanosine [p etec]
   Genes: ETEC_0264 or ETEC_0997 or ETEC_1451 or ETEC_2349

1754. Dihydroxy-acid dehydratase (2,3-dihydroxy-3-methylbutanoate) (etec_DHAD1)
   (R)-2,3-Dihydroxy-3-methylbutanoate → H2O + 3-Methyl-2-oxobutanoate  (c etec)
   Genes: ETEC_4054

1755. Dihydroxyacetone transport via diffusion (extracellular to periplasm) (etec_DHAtex)
   Dihydroxyacetone [extracellular space] ⇌ Dihydroxyacetone [p etec]
   Genes: ETEC_0264 or ETEC_0997 or ETEC_1451 or ETEC_2349

1756. Dihydoorotic acid dehydrogenase (quinone8) (etec_DHORD2)
   Ubiquinone-8 + (S)-Dihydroorotate → Ubiquinol-8 + Orotate  (c etec)
   Genes: ETEC_1015

1757. Dihydropteridine reductase (etec_DHPTDNR)
   3 H+ + Nicotinamide adenine dinucleotide phosphate - reduced + 6,7-Dihydropteridine → Nicotinamide adenine dinucleotide phosphate + 5,6,7,8-tetrahydropteridine  (c etec)
   Genes: ETEC_0606 Closed in the default model.

1758. Dihydropteridine reductase (NADH) (etec_DHPTDNRN)
   3 H+ + Nicotinamide adenine dinucleotide - reduced + 6,7-Dihydropteridine → Nicotinamide adenine dinucleotide + 5,6,7,8-tetrahydropteridine  (c etec)
   Genes: ETEC_0606 Closed in the default model.

1759. DIMP transport via diffusion (extracellular to periplasm) (etec_DIMPtex)
   dIMP [extracellular space] ⇌ DIMP C10H12N4O7P [p etec]
   Genes: ETEC_0264 or ETEC_0997 or ETEC_1451 or ETEC_2349

1760. 5'-nucleotidase (dIMP) (periplasm) (etec_NTD12pp)
   H2O + DIMP C10H12N4O7P → Phosphate + Deoxyinosine  (p etec)
   Genes: ETEC_0532 or ETEC_4365

1761. Deoxyinosine transport in via proton symport (periplasm) (etec_DINSt2pp)
   H+ [p etec] + Deoxyinosine [p etec] → H+ [c etec] + Deoxyinosine [c etec]
   Genes: ETEC_3154

1762. Deoxyinosine transport via diffusion (extracellular to periplasm) (etec_DINStex)
   Deoxyinosine [extracellular space] ⇌ Deoxyinosine [p etec]
   Genes: ETEC_0264 or ETEC_0997 or ETEC_1451 or ETEC_2349

1763. 2,5-diketo-D-gluconate reductase (etec_DKGLCNR1)
   H+ + Nicotinamide adenine dinucleotide phosphate - reduced + 2,5-diketo-D-gluconate → Nicotinamide adenine dinucleotide phosphate + 2-Dehydro-L-gulonate  (c etec)
   Genes: ETEC_0197 or ETEC_3284

1764. 2-Dehydro-L-gulonate reductase to gluconate (NADH) (etec_2DGULRGx)
   H+ + Nicotinamide adenine dinucleotide - reduced + 2-Dehydro-L-gulonate → Nicotinamide adenine dinucleotide + D-Gluconate  (c etec)
   Genes: ETEC_3797

1765. D-gluconate transport via proton symport, reversible (periplasm) (etec_GLCNt2rpp)
   H+ [p etec] + D-Gluconate [p etec] ⇌ H+ [c etec] + D-Gluconate [c etec]
   Genes: ETEC_4633 or ETEC_3684 or ETEC_3665

1766. Gluconokinase (etec_GNK)
   ATP + D-Gluconate → H+ + ADP + 6-Phospho-D-gluconate  (c etec)
   Genes: ETEC_3685

1767. 2-Dehydro-L-gulonate reductase to gluconate (NADPH) (etec_2DGULRGy)
   H+ + Nicotinamide adenine dinucleotide phosphate - reduced + 2-Dehydro-L-gulonate → Nicotinamide adenine dinucleotide phosphate + D-Gluconate  (c etec)
   Genes: ETEC_3797

1768. 2-dehydro-L-gulonate reductase (NADH) (etec_2DGULRx)
   H+ + Nicotinamide adenine dinucleotide - reduced + 2-Dehydro-L-gulonate → Nicotinamide adenine dinucleotide + L-Idonate  (c etec)
   Genes: ETEC_3797

1769. L-idonate transport via proton symport, reversible (periplasm) (etec_IDONt2rpp)
   H+ [p etec] + L-Idonate [p etec] ⇌ H+ [c etec] + L-Idonate [c etec]

1770. 2-dehydro-L-gulonate reductase (NADPH) (etec_2DGULRy)
   H+ + Nicotinamide adenine dinucleotide phosphate - reduced + 2-Dehydro-L-gulonate → Nicotinamide adenine dinucleotide phosphate + L-Idonate  (c etec)
   Genes: ETEC_3797

1771. 2,5-diketo-D-gluconate reductase (NADH) (etec_DKGLCNR2x)
   H+ + Nicotinamide adenine dinucleotide - reduced + 2,5-diketo-D-gluconate → Nicotinamide adenine dinucleotide + 5-Dehydro-D-gluconate  (c etec)
   Genes: ETEC_3797

1772. 2,5-diketo-D-gluconate reductase (NADPH) (etec_DKGLCNR2y)
   H+ + Nicotinamide adenine dinucleotide phosphate - reduced + 2,5-diketo-D-gluconate → Nicotinamide adenine dinucleotide phosphate + 5-Dehydro-D-gluconate  (c etec)
   Genes: ETEC_3797

1773. Dimethyl sulfoxide transport via diffusion (extracellular to periplasm) (etec_DMSOtex)
   Dimethyl sulfoxide [extracellular space] ⇌ Dimethyl sulfoxide [p etec]
   Genes: ETEC_0264 or ETEC_0997 or ETEC_1451 or ETEC_2349

1774. Dimethyl sulfoxide transport via diffusion (periplasm) (etec_DMSOtpp)
   Dimethyl sulfoxide [p etec] ⇌ Dimethyl sulfoxide [c etec]
   Genes: none (spontaneous)

1775. 2,3 dioxo-L-gulonate reductase (etec_DOGULNR)
   H+ + Nicotinamide adenine dinucleotide - reduced + 2,3-Dioxo-L-gulonate → Nicotinamide adenine dinucleotide + 3-Dehydro-L-gulonate  (c etec)
   Genes: ETEC_3818

1776. 3-keto-L-gulonate kinase (etec_3KGK)
   ATP + 3-Dehydro-L-gulonate → H+ + ADP + 3-keto-L-gulonate-6-phosphate  (c etec)
   Genes: ETEC_3823

1777. Dopamine transport via diffusion (extracellular to periplasm) (etec_DOPAtex)
   Dopamine [extracellular space] ⇌ Dopamine [p etec]
   Genes: ETEC_0264 or ETEC_0997 or ETEC_1451 or ETEC_2349

1778. 4-(2-Aminoethyl)-1,2-benzenediol:oxygen oxidoreductase(deaminating)(flavin-containing) (etec_42A12BOOXpp)
   H2O + Dopamine + O2 → 3,4-Dihydroxyphenylacetaldehyde + Hydrogen peroxide + Ammonium  (p etec)
   Genes: ETEC_1461

1779. DsbA protein reoxidation reaction (aerobic) (etec_DSBAO1)
   Ubiquinone-8 [c etec] + Periplasmic protein disulfide isomerase I (reduced) [p etec] → Ubiquinol-8 [c etec] + Periplasmic protein disulfide isomerase I (oxidized) [p etec]
   Genes: ETEC_4130 and ETEC_1289

1780. D-serine transport via diffusion (extracellular to periplasm) (etec_DSERtex)
   D-Serine [extracellular space] ⇌ D-Serine [p etec]
   Genes: ETEC_0264 or ETEC_0997 or ETEC_1451 or ETEC_2349

1781. D-serine transport in via proton symport (periplasm) (etec_DSERt2pp)
   H+ [p etec] + D-Serine [p etec] → H+ [c etec] + D-Serine [c etec]
   Genes: ETEC_4561

1782. D-serine deaminase (etec_SERD_D)
   D-Serine → Ammonium + Pyruvate  (c etec)
   Genes: ETEC_2485

1783. DTMP transport via diffusion (extracellular to periplasm) (etec_DTMPtex)
   dTMP [extracellular space] ⇌ DTMP [p etec]
   Genes: ETEC_0264 or ETEC_0997 or ETEC_1451 or ETEC_2349

1784. 5'-nucleotidase (dTMP) (etec_NTD5pp)
   H2O + DTMP → Phosphate + Thymidine  (p etec)
   Genes: ETEC_0532 or ETEC_4365

1785. Thymidine transport in via proton symport (periplasm) (etec_THMDt2pp_copy1)
   H+ [p etec] + Thymidine [p etec] → H+ [c etec] + Thymidine [c etec]
   Genes: ETEC_2511 or ETEC_3154

1786. Thymidine transport via diffusion (extracellular to periplasm) (etec_THMDtex)
   Thymidine [extracellular space] ⇌ Thymidine [p etec]
   Genes: ETEC_0264 or ETEC_0997 or ETEC_1451 or ETEC_2349

1787. DUMP transport via diffusion (extracellular to periplasm) (etec_DUMPtex)
   dUMP [extracellular space] ⇌ DUMP [p etec]
   Genes: ETEC_0264 or ETEC_0997 or ETEC_1451 or ETEC_2349

1788. 5'-nucleotidase (dUMP) (etec_NTD1pp)
   H2O + DUMP → Phosphate + Deoxyuridine  (p etec)
   Genes: ETEC_0532 or ETEC_4365

1789. Deoxyuridine transport in via proton symport (periplasm) (etec_DURIt2pp)
   H+ [p etec] + Deoxyuridine [p etec] → H+ [c etec] + Deoxyuridine [c etec]
   Genes: ETEC_3154 or ETEC_2511

1790. Deoxyuridine transport via diffusion (extracellular to periplasm) (etec_DURItex)
   Deoxyuridine [extracellular space] ⇌ Deoxyuridine [p etec]
   Genes: ETEC_0464

1791. Enterobacterial common antigen (x4) core oligosaccharide lipid A transport via ABC system (periplasm to extracellular) (etec_ECA4COLIPAabctex)
   ATP [c etec] + H2O [c etec] + (enterobacterial common antigen)x4 core oligosaccharide lipid A [p etec] → (enterobacterial common antigen)x4 core oligosaccharide lipid A [extracellular space] + H+ [c etec] + Phosphate [c etec] + ADP [c etec]
   Genes: ETEC_3465 and ETEC_3466 and ETEC_3464 and ETEC_4607 and ETEC_4608

1792. Ethanesulfonate transport via diffusion (extracellular to periplasm) (etec_ETHSO3tex)
   ethanesulfonate [extracellular space] ⇌ Ethanesulfonate [p etec]
   Genes: ETEC_0264 or ETEC_0997 or ETEC_1451 or ETEC_2349

1793. Ethanesulfonate transport via ABC system (periplasm) (etec_ETHSO3abcpp)
   ATP [c etec] + H2O [c etec] + Ethanesulfonate [p etec] → H+ [c etec] + Phosphate [c etec] + ADP [c etec] + Ethanesulfonate [c etec]
   Genes: ETEC_1004 and ETEC_1001 and ETEC_1002

1794. Ethanol transport via diffusion (extracellular to periplasm) (etec_ETOHtex)
   Ethanol [extracellular space] ⇌ Ethanol [p etec]
   Genes: ETEC_0264 or ETEC_0997 or ETEC_1451 or ETEC_2349

1795. Ethanol reversible transport via diffusion (periplasm) (etec_ETOHtrpp)
   Ethanol [p etec] ⇌ Ethanol [c etec]
   Genes: none (spontaneous)